Miscellaneous in Escherichia coli KTE127
Subsystem of AGORA2 Escherichia coli KTE127, a genome-scale metabolic model of Escherichia coli KTE127, version 2.01. It holds 17 reactions and 30 genes.

1. ADP:alpha-D-aldose-1-phosphate adenylyltransferase (AAPAT)
   ADP + beta-L-Aldose 1-phosphate <-> ADP-aldose + phosphate  (cytosol)
   Genes: WP_001090392.1

2. Amide hydrolase (AMDH)
   Amide + H2O <-> R total + Ammonium  (cytosol)
   Genes: WP_001309894.1 or A1YE_RS22880

3. cyclic 2,3-diphosphoglycerate synthase (CSDPGS)
   2,3-bisphosphonato-D-glycerate(5-) + ATP + H+ <-> ADP + Cyclic 2,3-bisphospho-D-glycerate + phosphate  (cytosol)
   Genes: A1YE_RS05795 or WP_001219242.1

4. D-Glyceraldehyde 3-phosphate phosphatase (GLYALDPP)
   L-arginine + Glyceraldehyde 3-phosphate <-> H+ + L-N2-(2-Carboxyethyl)arginine + phosphate  (cytosol)
   Genes: WP_000357259.1 or A1YE_RS03000

5. Carboxylic Acid Dissociation (H2CO3D), EC 4.2.1.1
   CO2 + H2O <-> H+ + Bicarbonate  (cytosol)
   Genes: WP_000658644.1 or WP_000651599.1 or A1YE_RS19915 or A1YE_RS18675

6. Peptidylproline Cis-Trans-Isomerase (HMR_9492), EC 5.2.1.8
   Peptidylproline-(Omega=0) <-> Peptidylproline-(Omega=180)  (cytosol)
   Genes: WP_000861334.1

7. S-Adenosyl-L-Methionine:tRNA Guanine N7-Methyltransferase; (HMR_9520), EC 2.1.1.33
   tRNA-Containing-N7-Methylguanine + S-Adenosyl-L-homocysteine + H+ <-> tRNA-Guanine + S-Adenosyl-L-methionine  (cytosol)
   Genes: WP_001538234.1

8. S-Adenosyl-L-Methionine:2- (3-Carboxy-3-Aminopropyl)-L-Histidine Methyltransferase (HMR_9549), EC 2.1.1.98
   Peptide-2-[3-Carboxy-3-(Methylammonio)Propyl]-L-Histidine + S-Adenosyl-L-homocysteine + H+ <-> Peptide-2-(3-Carboxy-3-Aminopropyl)-L-Histidine + S-Adenosyl-L-methionine  (cytosol)
   Genes: WP_000068693.1

9. Aminoacyl-tRNA Aminoacylhydrolase (HMR_9522), EC 3.1.1.29
   N-Substituted-Aminoacyl-tRNA + H2O -> N-Substituted-Amino-Acid + tRNA  (cytosol)
   Genes: A1YE_RS23775

10. alcohol:NAD+ oxidoreductase (OHNADOR)
   2-Hydroxymethylnaphthalene + NAD+ <-> 2-Naphthaldehyde + H+ + NADH  (cytosol)
   Genes: A1YE_RS00925 or A1YE_RS18730 or WP_001362455.1 or WP_000645191.1 or WP_001058802.1 or A1YE_RS13560 or A1YE_RS21360 or A1YE_RS12660

11. alcohol:NAD+ oxidoreductase (OHOR)
   1-Hydroxymethylnaphthalene + NAD+ <-> 1-Naphthaldehyde + H+ + NADH  (cytosol)
   Genes: A1YE_RS13560 or A1YE_RS21360 or A1YE_RS12660 or WP_000645191.1 or WP_001058802.1 or WP_001362455.1 or A1YE_RS00925 or A1YE_RS18730

12. Orthophosphoric-monoester phosphohydrolase (alkaline optimum) (OPMEPH)
   H2O + Phosphate monoester <-> H+ + alcohol + phosphate  (cytosol)
   Genes: WP_000114248.1

13. NAD+:peptide-diphthamide N-(ADP-D-ribosyl)transferase (PDT)
   NAD+ + Peptide diphthamide <-> H+ + Nicotinamide + Peptide N-(ADP-D-ribosyl)diphthamide  (cytosol)
   Genes: WP_000477811.1 or A1YE_RS20635

14. primary_alcohol:NAD+ oxidoreductase (POHNADOR)
   Primary alcohol + NAD+ <-> Aldehyde + H+ + NADH  (cytosol)
   Genes: WP_001058802.1 or WP_000645191.1 or WP_001362455.1 or A1YE_RS00925 or A1YE_RS18730 or A1YE_RS13560 or A1YE_RS12660 or A1YE_RS21360

15. [Acetyl-CoA carboxylase] phosphate phosphohydrolase (PPH)
   [Acetyl-CoA carboxylase] phosphate + H2O <-> [Acetyl-CoA carboxylase] + H+ + phosphate  (cytosol)
   Genes: WP_000482901.1

16. Peroxidase (Multiple Substrates) (PRDX), EC 1.11.1.21, 1.11.1.6, 1.11.1.7
   Hydrogen peroxide + methanol -> formaldehyde + 2 H2O  (cytosol)
   Genes: (A1YE_RS11510 or A1YE_RS22950) or (WP_001199143.1 or A1YE_RS22950)

17. Secondary_alcohol:NAD+ oxidoreductase (SOHOR)
   Secondary alcohol + NAD+ <-> H+ + Ketone + NADH  (cytosol)
   Genes: A1YE_RS13560 or A1YE_RS12660 or A1YE_RS21360 or A1YE_RS18730 or A1YE_RS00925 or WP_001362455.1 or WP_000645191.1 or WP_001058802.1

Genes: WP_001090392.1, WP_001309894.1, A1YE_RS22880, A1YE_RS05795, WP_001219242.1, WP_000357259.1, A1YE_RS03000, WP_000658644.1, WP_000651599.1, A1YE_RS19915, A1YE_RS18675, WP_000861334.1, WP_001538234.1, A1YE_RS23775, WP_000068693.1, A1YE_RS00925, A1YE_RS18730, WP_001362455.1, WP_000645191.1, WP_001058802.1, A1YE_RS13560, A1YE_RS21360, A1YE_RS12660, WP_000114248.1, WP_000477811.1, A1YE_RS20635, WP_000482901.1, A1YE_RS11510, A1YE_RS22950, WP_001199143.1